One subsystem of SRR9206466.asm1 (Gibbons-Lab/2021_microbiome_course_data), a genome-scale metabolic model of an organism or community that the file does not name: 6 reactions and 9 genes.
The model file names no subsystems; reactions are grouped by the subsystem or pathway that their identifiers have in BiGG, VMH, KEGG or MetaCyc, so a group may be only a fragment of its pathway.

- Choline + Nicotinamide adenine dinucleotide phosphate → Betaine aldehyde + H+ + Nicotinamide adenine dinucleotide phosphate - reduced in the cytosol. CHOLD3, encoded by k141_1144_257 or k141_1172_139.
- Glycine + H+ + Lipoylprotein S2X → S Aminomethyldihydrolipoylprotein CH6NS2X + CO2 in the cytosol. Glycine-cleavage complex (EC 1.4.4.2), encoded by k141_951_98 or (k141_1172_18 and k141_951_98) or (k141_951_37 and k141_951_98) or (k141_1177_117 and k141_951_37 and k141_951_98).
- 2-Oxobutanoate + Coenzyme A + Nicotinamide adenine dinucleotide → CO2 + Nicotinamide adenine dinucleotide - reduced + Propanoyl-CoA in the cytosol. 2-Oxobutanoate dehydrogenase, cytosolic, encoded by k141_1125_236 or k141_1177_117.
- L-Serine → 2-aminoprop-2-enoate + H2O + H+ in the cytosol. SERDA, encoded by k141_1172_67.
- 2-aminoprop-2-enoate + H2O + H+ → Ammonium + Pyruvate in the cytosol. APDH, no gene assigned.
- L-Serine ⇌ D-Serine in the cytosol. Serine racemase (EC 5.1.1.10, 5.1.1.18), encoded by k141_223_23.

Genes: k141_1144_257, k141_1172_139, k141_951_98, k141_1172_18, k141_951_37, k141_1177_117, k141_1125_236, k141_1172_67, k141_223_23

Subsystem: Glycine, serine and threonine metabolism